Butirosin and neomycin biosynthesis in Ferrimonas balearica (strain DSM 9799 / CCM 4581 / PAT)
Subsystem of Path2Models BMID000000140271, a genome-scale metabolic model of Ferrimonas balearica (strain DSM 9799 / CCM 4581 / PAT). It holds 3 reactions and 3 genes.
The model assigns no subsystems; reactions are grouped by the KEGG pathway of their KEGG reaction, so a group may be only a fragment of its pathway. Arrows are two-way because the pipeline did not curate directions.

1. ATP:D-glucose 6-phosphotransferase, EC 2.7.1.1, 2.7.1.2
   H(+) + beta-D-glucose 6-phosphate(2-) + ADP ⇌ ATP + D-glucopyranose  (intracellular)
   Genes: glk
   KEGG R00299

2. FMNH2:NAD+ oxidoreductase, EC 1.5.1.-, 1.5.1.29, 1.5.1.39, 1.5.1.41, 1.5.1.42
   2 H(+) + NADH(2-) + flavin mononucleotide ⇌ FMNH2 + NAD(+)  (intracellular)
   Genes: fre
   KEGG R05705

3. FMNH2:NADP+ oxidoreductase, EC 1.5.1.-, 1.5.1.29, 1.5.1.38, 1.5.1.39
   2 H(+) + flavin mononucleotide + NADPH ⇌ FMNH2 + NADP(+)  (intracellular)
   Genes: fre or MetaCyc_GHY2_1061_MONOMER
   KEGG R05706

Genes: glk, fre, MetaCyc_GHY2_1061_MONOMER